Lactobacillus rhamnosus CASL (Tjmoutinho/Lactobacillus): Arginine and proline metabolism
Organism: Lacticaseibacillus rhamnosus CASL
12 reactions and 8 genes.
The model file names no subsystems; reactions are grouped by the subsystem or pathway that their identifiers have in BiGG, VMH, KEGG or MetaCyc, so a group may be only a fragment of its pathway.

1. ATP:L-glutamate 5-phosphotransferase, EC 2.7.2.11
   ATP + L-Glutamate ⇌ ADP + L-Glutamyl 5-phosphate  (cytosol)
   Genes: 1078018_._5_._peg_._1228

2. L-glutamate-5-semialdehyde:NADP+ 5-oxidoreductase (phosphorylating), EC 1.2.1.41
   NADPH + H+ + L-Glutamyl 5-phosphate → NADP + Phosphate + L-Glutamate5-semialdehyde  (cytosol)
   Genes: 1078018_._5_._peg_._1227

3. L-glutamate 5-semialdehyde dehydratase (spontaneous)
   L-Glutamate5-semialdehyde → H2O + H+ + 1-Pyrroline-5-carboxylate  (cytosol)

4. L-Proline:NADP+ 5-oxidoreductase, EC 1.5.1.2
   NADP + L-Proline ⇌ NADPH + 2 H+ + 1-Pyrroline-5-carboxylate  (cytosol)
   Genes: 1078018_._5_._peg_._961

5. L-Proline:NAD+ 5-oxidoreductase, EC 1.5.1.2
   NAD + L-Proline ⇌ NADH + 2 H+ + 1-Pyrroline-5-carboxylate  (cytosol)
   Genes: 1078018_._5_._peg_._961

6. L-Ornithine:2-oxo-acid aminotransferase, EC 2.6.1.13
   L-Glutamate + L-Glutamate5-semialdehyde → 2-Oxoglutarate + Ornithine  (cytosol)

7. L-ornithine carboxy-lyase (putrescine-forming), EC 4.1.1.17
   Ornithine + H+ → CO2 + Putrescine  (cytosol)
   Genes: 1078018_._5_._peg_._456 or 1078018_._5_._peg_._816

8. L-Arginine:4-aminobutanoate amidinotransferase, EC 2.1.4.1
   L-Arginine + GABA ⇌ Ornithine + 4-Guanidinobutanoate  (cytosol)
   Genes: 1078018_._5_._peg_._1437

9. gamma-glutamyl-gamma aminobutyric acid dehydrogenase, EC 1.2.1.-
   H2O + NADP + gamma-glutamyl-gamma-butyraldehyde → NADPH + 2 H+ + gamma-Glutamyl-GABA  (cytosol)
   Genes: 1078018_._5_._peg_._3

10. 4-Guanidinobutanamide amidohydrolase, EC 3.5.1.4
   H2O + 4-Guanidinobutanamide → NH3 + 4-Guanidinobutanoate  (cytosol)
   Genes: 1078018_._5_._peg_._1001

11. 4-aminobutanal:NAD+ 1-oxidoreductase, EC 1.2.1.-, 1.2.1.19, 1.2.1.3
   H2O + NAD + 4-Aminobutanal → NADH + 2 H+ + GABA  (cytosol)
   Genes: 1078018_._5_._peg_._3

12. rxn05126, EC 1.2.1.-
   H2O + NAD + gamma-glutamyl-gamma-butyraldehyde → NADH + 2 H+ + gamma-Glutamyl-GABA  (cytosol)
   Genes: 1078018_._5_._peg_._3

Genes: 1078018_._5_._peg_._1228, 1078018_._5_._peg_._456, 1078018_._5_._peg_._816, 1078018_._5_._peg_._3, 1078018_._5_._peg_._1001, 1078018_._5_._peg_._961, 1078018_._5_._peg_._1437, 1078018_._5_._peg_._1227